Cecum.out.p_ctg.gfa.seq.fa.len.linear.fa.bin.510 (ParkinsonLab/ChickenGIT_modeling): ethanol degradation I
Organism: an organism or community that the file does not name
19 reactions and 4 genes.

- NAD + Ethanol <=> H+ + Acetaldehyde + NADH in the cytosol. Ethanol:NAD+ oxidoreductase (EC 1.1.1.1), encoded by sequence_1_819017_816462. KEGG R00754; MetaNetX MNXR95725.
- CoA + NAD + Acetaldehyde <=> H+ + Acetyl-CoA + NADH in the cytosol. acetaldehyde:NAD+ oxidoreductase (CoA-acetylating) (EC 1.2.1.10), encoded by sequence_1_819017_816456. KEGG R00228; MetaNetX MNXR95210.
- NAD + Glycerol <=> H+ + NADH + D-Glyceraldehyde in the cytosol. Glycerol:NAD+ oxidoreductase (EC 1.1.1.1), encoded by sequence_1_819017_816462. KEGG R01036; MetaNetX MNXR95709.
- CoA + NAD + Butanal <=> H+ + NADH + Butyryl-CoA in the cytosol. butanal:NAD+ oxidoreductase (CoA-acylating) (EC 1.2.1.57), encoded by sequence_1_819047_816468. KEGG R01172; MetaNetX MNXR96320.
- NAD + Retinol <=> H+ + NADH + Retinal in the cytosol. Retinol:NAD+ oxidoreductase (EC 1.1.1.1), encoded by sequence_1_819017_816462. KEGG R02124; MetaNetX MNXR103439.
- H+ + NADH + Propanal <=> NAD + Optal in the cytosol. Propane-1,3-diol:NAD+ 1-oxidoreductase (EC 1.1.1.1), encoded by sequence_1_124578_123424 or sequence_1_819017_816462. KEGG R02377; MetaNetX MNXR95727.
- NAD + 2-phenylethanol <=> H+ + NADH + alpha-Tolualdehyde in the cytosol. Phenylethylalcohol:NAD+ oxidoreductase (EC 1.1.1.1), encoded by sequence_1_819017_816462. KEGG R02611; MetaNetX MNXR95722.
- NAD + Tyrosol <=> H+ + NADH + 4-Hydroxyphenylacetaldehyde in the cytosol. 4-Hydroxyphenylethanol:NAD+ oxidoreductase (EC 1.1.1.1), encoded by sequence_1_819017_816462. KEGG R04304; MetaNetX MNXR108795.
- NAD + 5beta-Cholestane-3alpha,7alpha,26-triol <=> H+ + NADH + 3alpha,7alpha-Dihydroxy-5beta-cholestan-26-al in the cytosol. rxn03282 (EC 1.1.1.1), encoded by sequence_1_819017_816462. KEGG R04805; MetaNetX MNXR109129.
- NAD + 3,4-Dihydroxyphenylethyleneglycol <=> H+ + NADH + 3,4-Dihydroxymandelaldehyde in the cytosol. 3,4-Dihydroxyphenylethyleneglycol:NAD+ oxidoreductase (EC 1.1.1.1), encoded by sequence_1_819017_816462. KEGG R04880; MetaNetX MNXR94833.
- NAD + Isoamyl alcohol <=> H+ + NADH + 3-Methylbutanal in the cytosol. 3-Methylbutanol:NAD(P) oxidoreductase (EC 1.1.1.1), encoded by sequence_1_819017_816462. MetaNetX MNXR95720.
- NAD + 1-Naphthalenemethanol <=> H+ + NADH + 1-Naphthaldehyde in the cytosol. 1-hydroxymethylnaphthalene:NAD+ oxidoreductase (EC 1.1.1.1), encoded by sequence_1_819017_816462. KEGG R06917; MetaNetX MNXR110642.
- NAD + (2-Naphthyl)methanol <=> H+ + NADH + 2-Naphthaldehyde in the cytosol. (2-naphthyl)methanol:NAD+ oxidoreductase (EC 1.1.1.1), encoded by sequence_1_819017_816462. KEGG R06927; MetaNetX MNXR110652.
- H+ + NADH + Chloral hydrate => H2O + NAD + Trichloroethanol in the cytosol. Trichloroethanol:NAD+ oxidoreductase (EC 1.1.1.1), encoded by sequence_1_819017_816462. KEGG R07105; MetaNetX MNXR110813.
- H+ + NADH + Aldophosphamide <=> NAD + Alcophosphamide in the cytosol. alcophosphamide:NAD+ oxidoreductase (EC 1.1.1.1), encoded by sequence_1_819017_816462. KEGG R08281; MetaNetX MNXR111836.
- NAD + 2-Phenyl-1,3-propanediol monocarbamate <=> H+ + NADH + 3-Carbamoyl-2-phenylpropionaldehyde in the cytosol. 2-phenyl-1,3-propanediol monocarbamate:NAD+ oxidoreductase (EC 1.1.1.1), encoded by sequence_1_819017_816462. KEGG R08306; MetaNetX MNXR111858.
- NAD + 4-Hydroxy-5-phenyltetrahydro-1,3-oxazin-2-one <=> H+ + NADH + 5-Phenyl-1,3-oxazinane-2,4-dione in the cytosol. 4-hydroxy-5-phenyltetrahydro-1,3-oxazin-2-one:NAD+ oxidoreductase (EC 1.1.1.1), encoded by sequence_1_819017_816462. KEGG R08310; MetaNetX MNXR111862.
- NAD + trans-3-Chloro-2-propene-1-ol <=> H+ + NADH + 3-Chloroallyl aldehyde in the cytosol. trans-3-Chloro-2-propene-1-ol:NAD+ oxidoreductase (EC 1.1.1.1), encoded by sequence_1_819017_816462. KEGG R05233; MetaNetX MNXR109409.
- NAD + cis-3-Chloro-2-propene-1-ol <=> H+ + NADH + cis-3-Chloroallyl aldehyde in the cytosol. cis-3-Chloro-2-propene-1-ol:NAD+ oxidoreductase (EC 1.1.1.1), encoded by sequence_1_819017_816462. KEGG R05234; MetaNetX MNXR109410.